Biosynthesis of secondary metabolites - Rhodoferax sp. AJA081-3 (part 2 of 2)
KEGG pathway rhoa01110
Organism: Rhodoferax sp. AJA081-3 (Prokaryotes > Bacteria > Betaproteobacteria > Rhodoferax)
Derived from the reference map by orthology, which does not show that the pathway is active here.

Further reactions:
S-Farnesyl protein <=> Protein C-terminal S-farnesyl-L-cysteine. S-Farnesyl protein + H2O <=> Protein C-terminal S-farnesyl-L-cysteine + Peptide (R09845, EC 3.4.24.84). Catalysed by STE24 endopeptidase: HZ993_07895.
Acyl-carrier protein + Malonyl-CoA <=> Malonyl-[acyl-carrier protein]. Malonyl-CoA + Acyl-carrier protein <=> CoA + Malonyl-[acyl-carrier protein] (R01626, EC 2.3.1.39). Catalysed by [acyl-carrier-protein] S-malonyltransferase: fabD (HZ993_08290).
Acetyl-CoA <=> Malonyl-CoA. ATP + Acetyl-CoA + HCO3- <=> ADP + Orthophosphate + Malonyl-CoA (R00742, EC 6.4.1.2). Catalysed by acetyl-CoA carboxylase, biotin carboxylase subunit: accC (HZ993_19190); acetyl-CoA carboxylase carboxyl transferase subunit alpha: HZ993_05405; acetyl-CoA carboxylase carboxyl transferase subunit beta: HZ993_08070; acetyl-CoA carboxylase biotin carboxyl carrier protein: HZ993_19185.
Acetate <=> Acetyl-CoA. ATP + Acetate + CoA <=> AMP + Diphosphate + Acetyl-CoA (R00235, EC 6.2.1.1). Catalysed by acetyl-CoA synthetase: acs (HZ993_04980), HZ993_08450.
Propanoyl-CoA + Acetyl-CoA <=> 2-Methylacetoacetyl-CoA. Propanoyl-CoA + Acetyl-CoA <=> CoA + 2-Methylacetoacetyl-CoA (R00927, EC 2.3.1.16). Catalysed by acetyl-CoA acyltransferase: HZ993_01835, HZ993_18210.
cis-beta-D-Glucosyl-2-hydroxycinnamate <=> cis-2-Hydroxycinnamate. cis-beta-D-Glucosyl-2-hydroxycinnamate + H2O <=> cis-2-Hydroxycinnamate + D-Glucose (R04998, EC 3.2.1.21). Catalysed by beta-glucosidase: HZ993_09890, HZ993_23605.
Acetaldehyde <=> Acetate. Acetaldehyde + NADP+ + H2O <=> Acetate + NADPH + H+ (R00711, EC 1.2.1.-). Catalysed by aldehyde dehydrogenase: HZ993_21485.
Malonyl-CoA <=> Dodecanoyl-[acyl-carrier protein]. Malonyl-CoA + Acetyl-CoA <=> Dodecanoyl-[acyl-carrier protein] (R11671). Catalysed by 3-oxoacyl-[acyl-carrier protein] reductase: HZ993_03505, fabG (HZ993_05040), fabG (HZ993_08285), HZ993_21875; enoyl-[acyl-carrier protein] reductase I: fabI (HZ993_02425); [acyl-carrier-protein] S-malonyltransferase: fabD.
Pyruvate <=> Phosphoenolpyruvate. ATP + Pyruvate + H2O <=> AMP + Phosphoenolpyruvate + Orthophosphate (R00199, EC 2.7.9.2). Catalysed by pyruvate, water dikinase: ppsA (HZ993_03115).
Pyruvate <=> Phosphoenolpyruvate. ATP + Pyruvate <=> ADP + Phosphoenolpyruvate (R00200, EC 2.7.1.40). Catalysed by pyruvate kinase: pyk (HZ993_15955).
Pyruvate <=> Acetyl-CoA. Pyruvate + CoA + NAD+ <=> Acetyl-CoA + CO2 + NADH + H+ (R00209, EC 1.2.1.104). Catalysed by pyruvate dehydrogenase E1 component: aceE (HZ993_00890), mdeB (HZ993_05935); dihydrolipoyl dehydrogenase: lpdA, HZ993_21780; pyruvate dehydrogenase E2 component (dihydrolipoyllysine-residue acetyltransferase): aceF (HZ993_00895).
Oxaloacetate <=> Phosphoenolpyruvate. GTP + Oxaloacetate <=> GDP + Phosphoenolpyruvate + CO2 (R00431, EC 4.1.1.32). Catalysed by phosphoenolpyruvate carboxykinase (GTP): HZ993_14170.
Oxaloacetate <=> Phosphoenolpyruvate. ITP + Oxaloacetate <=> IDP + Phosphoenolpyruvate + CO2 (R00726, EC 4.1.1.32). Catalysed by phosphoenolpyruvate carboxykinase (GTP): HZ993_14170.
4-Coumarate <=> 4-Hydroxystyrene. 4-Coumarate <=> 4-Hydroxystyrene + CO2 (R02952, EC 4.1.1.102). Catalysed by flavin prenyltransferase: HZ993_15005.
Sinapyl alcohol <=> Syringyl lignin (R03919, EC 1.11.1.21). Catalysed by catalase-peroxidase: katG (HZ993_06490).
L-Tyrosine <=> 3-(4-Hydroxyphenyl)pyruvate. L-Tyrosine + 2-Oxoglutarate <=> 3-(4-Hydroxyphenyl)pyruvate + L-Glutamate (R00734, EC 2.6.1.57, 2.6.1.9). Catalysed by histidinol-phosphate aminotransferase: HZ993_20915; aromatic-amino-acid transaminase: HZ993_04710, HZ993_22385.
Coniferyl alcohol <=> Guaiacyl lignin (R02596, EC 1.11.1.21). Catalysed by catalase-peroxidase: katG.
4-Coumaryl alcohol <=> p-Hydroxyphenyl lignin (R04007, EC 1.11.1.21). Catalysed by catalase-peroxidase: katG.
Dimethylallyl diphosphate <=> tRNA containing 6-isopentenyladenosine. Dimethylallyl diphosphate + tRNA adenine <=> Diphosphate + tRNA containing 6-isopentenyladenosine (R01122, EC 2.5.1.75). Catalysed by tRNA dimethylallyltransferase: miaA (HZ993_00440).
Dimethylallyl diphosphate <=> 1-Hydroxy-2-methyl-2-butenyl 4-diphosphate. Dimethylallyl diphosphate + 2 Oxidized ferredoxin + H2O <=> 1-Hydroxy-2-methyl-2-butenyl 4-diphosphate + 2 Reduced ferredoxin + 2 H+ (R08210, EC 1.17.7.4). Catalysed by 4-hydroxy-3-methylbut-2-en-1-yl diphosphate reductase: ispH.
Menaquinone <=> Menaquinol. Menaquinone + H+ + NADH <=> Menaquinol + NAD+ (R02964, EC 1.6.5.2). Catalysed by NAD(P)H dehydrogenase (quinone): HZ993_23710; NAD(P)H dehydrogenase (quinone): HZ993_05830, HZ993_18825.
Isochorismate <=> Salicylate. Isochorismate <=> Salicylate + Pyruvate (R06602, EC 4.2.99.21). Catalysed by isochorismate pyruvate lyase: HZ993_11415.
Phylloquinol <=> Phylloquinone. Phylloquinone + NADH + H+ <=> Phylloquinol + NAD+ (R03816, EC 1.6.5.2). Catalysed by NAD(P)H dehydrogenase (quinone): HZ993_23710; NAD(P)H dehydrogenase (quinone): HZ993_05830, HZ993_18825.
L-Valine <=> 3-Methyl-2-oxobutanoic acid. L-Valine + Pyruvate <=> 3-Methyl-2-oxobutanoic acid + L-Alanine (R01215, EC 2.6.1.66). Catalysed by alanine-synthesizing transaminase: HZ993_03065.
2-Oxoglutarate <=> Succinyl-CoA. 2-Oxoglutarate + CoA + NAD+ <=> Succinyl-CoA + CO2 + NADH + H+ (R08549, EC 1.2.1.105). Catalysed by 2-oxoglutarate dehydrogenase E1 component: HZ993_01865; dihydrolipoyl dehydrogenase: lpdA, HZ993_21780; 2-oxoglutarate dehydrogenase E2 component (dihydrolipoamide succinyltransferase): odhB (HZ993_01870).
L-Glutamate <=> 2-Oxoglutarate. 2 L-Glutamate + NADP+ <=> L-Glutamine + 2-Oxoglutarate + NADPH + H+ (R00114, EC 1.4.1.13). Catalysed by glutamate synthase (NADPH) large chain: HZ993_20825; glutamate synthase (NADPH) small chain: HZ993_20830.
L-Glutamate <=> L-Glutamyl 5-phosphate. ATP + L-Glutamate <=> ADP + L-Glutamyl 5-phosphate (R00239, EC 2.7.2.11). Catalysed by glutamate 5-kinase: HZ993_21125.
L-Glutamate <=> N-Acetyl-L-glutamate. Acetyl-CoA + L-Glutamate <=> CoA + N-Acetyl-L-glutamate (R00259, EC 2.3.1.1). Catalysed by glutamate N-acetyltransferase / amino-acid N-acetyltransferase: argJ (HZ993_21050); amino-acid N-acetyltransferase: argA (HZ993_02555).
N-Acetyl-L-glutamate <=> N-Acetyl-L-glutamate 5-phosphate. ATP + N-Acetyl-L-glutamate <=> ADP + N-Acetyl-L-glutamate 5-phosphate (R02649, EC 2.7.2.8). Catalysed by acetylglutamate kinase: argB (HZ993_18155).
Uroporphyrinogen I <=> Coproporphyrinogen I. Uroporphyrinogen I <=> Coproporphyrinogen I + 4 CO2 (R04972, EC 4.1.1.37). Catalysed by uroporphyrinogen decarboxylase: HZ993_11220.
13(1)-Oxo-magnesium-protoporphyrin IX 13-monomethyl ester <=> Divinylprotochlorophyllide. 13(1)-Oxo-magnesium-protoporphyrin IX 13-monomethyl ester + S-Adenosyl-L-methionine <=> Divinylprotochlorophyllide + 5'-Deoxyadenosine + L-Methionine (R06270, EC 1.21.98.3). Catalysed by anaerobic magnesium-protoporphyrin IX monomethyl ester cyclase: bchE (HZ993_05910).
13(1)-Hydroxy-magnesium-protoporphyrin IX 13-monomethyl ester <=> 13(1)-Oxo-magnesium-protoporphyrin IX 13-monomethyl ester. 13(1)-Hydroxy-magnesium-protoporphyrin IX 13-monomethyl ester + S-Adenosyl-L-methionine <=> 13(1)-Oxo-magnesium-protoporphyrin IX 13-monomethyl ester + 5'-Deoxyadenosine + L-Methionine (R06269, EC 1.21.98.3). Catalysed by anaerobic magnesium-protoporphyrin IX monomethyl ester cyclase: bchE.
Magnesium protoporphyrin monomethyl ester <=> 13(1)-Hydroxy-magnesium-protoporphyrin IX 13-monomethyl ester. Magnesium protoporphyrin monomethyl ester + S-Adenosyl-L-methionine + H2O <=> 13(1)-Hydroxy-magnesium-protoporphyrin IX 13-monomethyl ester + 5'-Deoxyadenosine + L-Methionine (R06268, EC 1.21.98.3). Catalysed by anaerobic magnesium-protoporphyrin IX monomethyl ester cyclase: bchE.
Heme <=> Heme O. Heme + H2O + trans,trans-Farnesyl diphosphate <=> Heme O + Diphosphate (R07411, EC 2.5.1.141). Catalysed by heme o synthase: HZ993_19660.
Heme O <=> Heme A. Heme O + H2O + 2 Acceptor <=> Heme A + 2 Reduced acceptor (R07412, EC 1.17.99.9). Catalysed by heme a synthase: HZ993_19655.
3-Phospho-D-glycerate <=> 3-Phospho-D-glyceroyl phosphate. ATP + 3-Phospho-D-glycerate <=> ADP + 3-Phospho-D-glyceroyl phosphate (R01512, EC 2.7.2.3). Catalysed by phosphoglycerate kinase: HZ993_15940.
3-Phospho-D-glycerate <=> 3-Phosphonooxypyruvate. 3-Phospho-D-glycerate + NAD+ <=> 3-Phosphonooxypyruvate + NADH + H+ (R01513, EC 1.1.1.95). Catalysed by D-3-phosphoglycerate dehydrogenase / 2-oxoglutarate reductase: HZ993_05735.
L-Serine <=> Pyruvate. L-Serine <=> Pyruvate + Ammonia (R00220, EC 4.3.1.17, 4.3.1.19). Catalysed by L-serine dehydratase: HZ993_00785; threonine dehydratase: ilvA (HZ993_09735), HZ993_13935, HZ993_14180; L-serine/L-threonine ammonia-lyase: HZ993_23990.
L-Serine <=> O-Phospho-L-serine. O-Phospho-L-serine + H2O <=> L-Serine + Orthophosphate (R00582, EC 3.1.3.3). Catalysed by phosphoserine phosphatase: serB (HZ993_04065).
O-Phospho-L-serine <=> 3-Phosphonooxypyruvate. O-Phospho-L-serine + 2-Oxoglutarate <=> 3-Phosphonooxypyruvate + L-Glutamate (R04173, EC 2.6.1.52). Catalysed by phosphoserine aminotransferase: HZ993_20330.
L-Cystathionine <=> L-Homocysteine. L-Cystathionine + H2O <=> L-Homocysteine + Ammonia + Pyruvate (R01286, EC 4.4.1.13). Catalysed by cysteine-S-conjugate beta-lyase: HZ993_02005.
L-Homocysteine <=> L-Methionine. 5-Methyltetrahydrofolate + L-Homocysteine <=> Tetrahydrofolate + L-Methionine (R00946, EC 2.1.1.13). Catalysed by 5-methyltetrahydrofolate--homocysteine methyltransferase: HZ993_14200, metH (HZ993_14210).
2-(2'-Methylthio)ethylmalic acid <=> 3-(2'-Methylthio)ethylmalic acid (R08620, EC 4.2.1.170). Catalysed by 3-isopropylmalate/(R)-2-methylmalate dehydratase large subunit: leuC.
2-Oxo-5-methylthiopentanoic acid <=> Homomethionine. 2-Oxo-5-methylthiopentanoic acid + L-Amino acid <=> Homomethionine + 2-Oxo acid (R08622, EC 2.6.1.-). Catalysed by branched-chain amino acid aminotransferase: HZ993_14465.
L-Homocysteine <=> L-Methionine. 5-Methyltetrahydropteroyltri-L-glutamate + L-Homocysteine <=> Tetrahydropteroyltri-L-glutamate + L-Methionine (R04405, EC 2.1.1.14). Catalysed by 5-methyltetrahydropteroyltriglutamate--homocysteine methyltransferase: HZ993_23030.
D-Glycerate <=> 2-Phospho-D-glycerate. D-Glycerate + ATP <=> 2-Phospho-D-glycerate + ADP (R08572, EC 2.7.1.165). Catalysed by glycerate 2-kinase: HZ993_04630.
2-Phospho-D-glycerate <=> Phosphoenolpyruvate. 2-Phospho-D-glycerate <=> Phosphoenolpyruvate + H2O (R00658, EC 4.2.1.11). Catalysed by enolase 1/2/3: eno (HZ993_07085).
2-Phospho-D-glycerate <=> 3-Phospho-D-glycerate (R01518, EC 5.4.2.11). Catalysed by 2,3-bisphosphoglycerate-dependent phosphoglycerate mutase: gpmA (HZ993_21335); 2,3-bisphosphoglycerate-dependent phosphoglycerate mutase: HZ993_10075.
Ammonia <=> L-Glutamine. L-Glutamine + H2O <=> L-Glutamate + Ammonia (R00256, EC 3.5.1.38, 6.3.5.5). Catalysed by carbamoyl-phosphate synthase large subunit: carB; carbamoyl-phosphate synthase small subunit: carA; glutamin-(asparagin-)ase: HZ993_23170.
L-Proline <=> (S)-1-Pyrroline-5-carboxylate. L-Proline + NAD+ <=> (S)-1-Pyrroline-5-carboxylate + NADH + H+ (R01248, EC 1.5.1.2). Catalysed by pyrroline-5-carboxylate reductase: HZ993_17355.
L-Proline <=> (S)-1-Pyrroline-5-carboxylate. L-Proline + NADP+ <=> (S)-1-Pyrroline-5-carboxylate + NADPH + H+ (R01251, EC 1.5.1.2). Catalysed by pyrroline-5-carboxylate reductase: HZ993_17355.
ATP + Glycerol <=> ADP + sn-Glycerol 3-phosphate (R00847, EC 2.7.1.30). Catalysed by glycerol kinase: glpK (HZ993_01525).
Links Triacylglycerol and 1,2-Diacyl-sn-glycerol. Triacylglycerol + H2O <=> 1,2-Diacyl-sn-glycerol + Fatty acid (R02250, EC 3.1.1.3). Catalysed by triacylglycerol lipase: HZ993_16355.
CDP-diacylglycerol <=> Phosphatidylserine. CDP-diacylglycerol + L-Serine <=> CMP + Phosphatidylserine (R01800, EC 2.7.8.8). Catalysed by CDP-diacylglycerol---serine O-phosphatidyltransferase: pssA (HZ993_05155), pssA (HZ993_23995).
Phosphatidate <=> CDP-diacylglycerol. CTP + Phosphatidate <=> Diphosphate + CDP-diacylglycerol (R01799, EC 2.7.7.41). Catalysed by phosphatidate cytidylyltransferase: HZ993_01105, HZ993_19090.
Phosphatidate <=> 1-Acyl-sn-glycerol 3-phosphate. Phosphatidate + CoA <=> 1-Acyl-sn-glycerol 3-phosphate + Acyl-CoA (R02241, EC 2.3.1.51). Catalysed by 1-acyl-sn-glycerol-3-phosphate acyltransferase: HZ993_10520, HZ993_10630, HZ993_19410.
1,2-Diacyl-sn-glycerol <=> Phosphatidate. ATP + 1,2-Diacyl-sn-glycerol <=> ADP + Phosphatidate (R02240, EC 2.7.1.107). Catalysed by diacylglycerol kinase (ATP): HZ993_05195.
Links Triacylglycerol and 1,2-Diacyl-sn-glycerol. Triacylglycerol + CoA <=> 1,2-Diacyl-sn-glycerol + Acyl-CoA (R02251, EC 2.3.1.20). Catalysed by wax synthase / diacylglycerol O-acyltransferase: HZ993_01495.
ADP <=> ATP. ATP + NDP <=> ADP + Nucleoside triphosphate (R00331, EC 2.7.4.6). Catalysed by nucleoside-diphosphate kinase: ndk (HZ993_01925).
L-Glutamate 5-semialdehyde <=> L-Glutamyl 5-phosphate. L-Glutamate 5-semialdehyde + Orthophosphate + NADP+ <=> L-Glutamyl 5-phosphate + NADPH + H+ (R03313, EC 1.2.1.41). Catalysed by glutamate-5-semialdehyde dehydrogenase: HZ993_16760.
N-Acetyl-L-glutamate 5-semialdehyde <=> N-Acetyl-L-glutamate 5-phosphate. N-Acetyl-L-glutamate 5-semialdehyde + Orthophosphate + NADP+ <=> N-Acetyl-L-glutamate 5-phosphate + NADPH + H+ (R03443, EC 1.2.1.38). Catalysed by N-acetyl-gamma-glutamyl-phosphate reductase: argC (HZ993_15640).
S-Adenosylmethioninamine + Putrescine <=> Spermidine. S-Adenosylmethioninamine + Putrescine <=> 5'-Methylthioadenosine + Spermidine (R01920, EC 2.5.1.16). Catalysed by spermidine synthase: HZ993_15460.
L-Ornithine <=> L-Proline. L-Ornithine <=> L-Proline + Ammonia (R00671, EC 4.3.1.12). Catalysed by ornithine cyclodeaminase: HZ993_16670, HZ993_20070.
sn-Glycerol 3-phosphate <=> Glycerone phosphate. sn-Glycerol 3-phosphate + NAD+ <=> Glycerone phosphate + NADH + H+ (R00842, EC 1.1.1.94). Catalysed by glycerol-3-phosphate dehydrogenase (NAD(P)+): HZ993_21355.
sn-Glycerol 3-phosphate <=> Glycerone phosphate. sn-Glycerol 3-phosphate + NADP+ <=> Glycerone phosphate + NADPH + H+ (R00844, EC 1.1.1.94). Catalysed by glycerol-3-phosphate dehydrogenase (NAD(P)+): HZ993_21355.
sn-Glycerol 3-phosphate <=> Glycerone phosphate. sn-Glycerol 3-phosphate + FAD <=> Glycerone phosphate + FADH2 (R00848, EC 1.1.5.3). Catalysed by glycerol-3-phosphate dehydrogenase: HZ993_01565.
sn-Glycerol 3-phosphate <=> 1-Acyl-sn-glycerol 3-phosphate. Acyl phosphate + sn-Glycerol 3-phosphate <=> 1-Acyl-sn-glycerol 3-phosphate + Orthophosphate (R12241, EC 2.3.1.275). Catalysed by acyl phosphate:glycerol-3-phosphate acyltransferase: plsY (HZ993_22575).
D-Ribulose 5-phosphate <=> D-Xylulose 5-phosphate (R01529, EC 5.1.3.1). Catalysed by ribulose-phosphate 3-epimerase: rpe (HZ993_11445).
2-Polyprenyl-6-methoxy-1,4-benzoquinone <=> 2-Polyprenyl-3-methyl-6-methoxy-1,4-benzoquinone. 2-Polyprenyl-6-methoxy-1,4-benzoquinone + S-Adenosyl-L-methionine <=> 2-Polyprenyl-3-methyl-6-methoxy-1,4-benzoquinone + S-Adenosyl-L-homocysteine (R08774). Catalysed by demethylmenaquinone methyltransferase / 2-methoxy-6-polyprenyl-1,4-benzoquinol methylase: ubiE.
2-Polyprenyl-3-methyl-6-methoxy-1,4-benzoquinone <=> 2-Polyprenyl-3-methyl-5-hydroxy-6-methoxy-1,4-benzoquinone. 2-Polyprenyl-3-methyl-6-methoxy-1,4-benzoquinone + Reduced acceptor + Oxygen <=> 2-Polyprenyl-3-methyl-5-hydroxy-6-methoxy-1,4-benzoquinone + Acceptor + H2O (R08775, EC 1.14.13.-). Catalysed by 3-demethoxyubiquinol 3-hydroxylase: coq7.
D-Fructose 6-phosphate <=> D-Fructose 1,6-bisphosphate. ATP + D-Fructose 6-phosphate <=> ADP + D-Fructose 1,6-bisphosphate (R00756, EC 2.7.1.11). Catalysed by ATP-dependent phosphofructokinase / diphosphate-dependent phosphofructokinase: HZ993_05995, HZ993_21945.
D-Fructose 1,6-bisphosphate <=> Glycerone phosphate + D-Glyceraldehyde 3-phosphate (R01068, EC 4.1.2.13). Catalysed by fructose-bisphosphate aldolase, class II: HZ993_15960.
D-Glyceraldehyde 3-phosphate <=> Glycerone phosphate (R01015, EC 5.3.1.1). Catalysed by triosephosphate isomerase (TIM): HZ993_00035.
D-Glyceraldehyde 3-phosphate <=> 3-Phospho-D-glyceroyl phosphate. D-Glyceraldehyde 3-phosphate + Orthophosphate + NAD+ <=> 3-Phospho-D-glyceroyl phosphate + NADH + H+ (R01061, EC 1.2.1.12). Catalysed by glyceraldehyde 3-phosphate dehydrogenase (phosphorylating): gap (HZ993_15570).
D-Glyceraldehyde 3-phosphate + D-Fructose 6-phosphate <=> D-Erythrose 4-phosphate + D-Xylulose 5-phosphate. D-Fructose 6-phosphate + D-Glyceraldehyde 3-phosphate <=> D-Erythrose 4-phosphate + D-Xylulose 5-phosphate (R01067, EC 2.2.1.1). Catalysed by transketolase: HZ993_10860, tkt (HZ993_15565).
D-Glyceraldehyde 3-phosphate + Sedoheptulose 7-phosphate <=> D-Xylulose 5-phosphate + D-Ribose 5-phosphate. Sedoheptulose 7-phosphate + D-Glyceraldehyde 3-phosphate <=> D-Ribose 5-phosphate + D-Xylulose 5-phosphate (R01641, EC 2.2.1.1). Catalysed by transketolase: HZ993_10860, tkt.
D-Ribose 5-phosphate <=> 5-Phospho-alpha-D-ribose 1-diphosphate. ATP + D-Ribose 5-phosphate <=> AMP + 5-Phospho-alpha-D-ribose 1-diphosphate (R01049, EC 2.7.6.1). Catalysed by ribose-phosphate pyrophosphokinase: HZ993_05610, HZ993_09390.
D-Ribose 5-phosphate <=> D-Ribulose 5-phosphate (R01056, EC 5.3.1.6). Catalysed by ribose 5-phosphate isomerase A: rpiA (HZ993_00860).
D-Glyceraldehyde 3-phosphate + Sedoheptulose 7-phosphate <=> D-Erythrose 4-phosphate + D-Fructose 6-phosphate. Sedoheptulose 7-phosphate + D-Glyceraldehyde 3-phosphate <=> D-Erythrose 4-phosphate + D-Fructose 6-phosphate (R08575, EC 2.2.1.2). Catalysed by transaldolase: tal (HZ993_09705).
D-Fructose 6-phosphate <=> D-Fructose 1,6-bisphosphate. D-Fructose 1,6-bisphosphate + H2O <=> D-Fructose 6-phosphate + Orthophosphate (R00762, EC 3.1.3.11). Catalysed by fructose-1,6-bisphosphatase I: HZ993_08475.
D-Fructose 6-phosphate <=> D-Fructose 1,6-bisphosphate. Diphosphate + D-Fructose 6-phosphate <=> Orthophosphate + D-Fructose 1,6-bisphosphate (R00764, EC 2.7.1.90). Catalysed by ATP-dependent phosphofructokinase / diphosphate-dependent phosphofructokinase: HZ993_05995, HZ993_21945.
L-2-Aminoadipate <=> 2-Oxoadipate. L-2-Aminoadipate + 2-Oxoglutarate <=> 2-Oxoadipate + L-Glutamate (R01939, EC 2.6.1.39). Catalysed by 2-aminoadipate transaminase: HZ993_04150, HZ993_11120.
2-Oxoadipate <=> Glutaryl-CoA. 2-Oxoadipate + CoA + NAD+ <=> Glutaryl-CoA + CO2 + NADH + H+ (R01933, EC 1.2.1.-). Catalysed by dihydrolipoyl dehydrogenase: lpdA, HZ993_21780; 2-oxoglutarate dehydrogenase E2 component (dihydrolipoamide succinyltransferase): odhB.
Glutaryl-CoA <=> Crotonoyl-CoA. Glutaryl-CoA + Electron-transferring flavoprotein <=> Crotonoyl-CoA + Reduced electron-transferring flavoprotein + CO2 (R02488, EC 1.3.8.6). Catalysed by glutaryl-CoA dehydrogenase: HZ993_14080.
Indole <=> L-Tryptophan. L-Serine + Indole <=> L-Tryptophan + H2O (R00674, EC 4.2.1.20). Catalysed by tryptophan synthase alpha chain: HZ993_08065; tryptophan synthase beta chain: trpB.
L-Arginine <=> Urea + L-Ornithine. L-Arginine + H2O <=> L-Ornithine + Urea (R00551, EC 3.5.3.1). Catalysed by arginase: HZ993_16675.
L-Arginine <=> Agmatine. L-Arginine <=> Agmatine + CO2 (R00566, EC 4.1.1.19). Catalysed by arginine decarboxylase: HZ993_02430.
Propanoyl-CoA <=> (S)-Methylmalonyl-CoA. ATP + Propanoyl-CoA + HCO3- <=> ADP + Orthophosphate + (S)-Methylmalonyl-CoA (R01859, EC 6.4.1.3). Catalysed by propionyl-CoA carboxylase alpha subunit: HZ993_04740; propionyl-CoA carboxylase beta subunit: HZ993_04745.
Prephenate <=> 3-(4-Hydroxyphenyl)pyruvate. Prephenate + NAD+ <=> 3-(4-Hydroxyphenyl)pyruvate + CO2 + NADH + H+ (R01728, EC 1.3.1.12). Catalysed by prephenate dehydrogenase: HZ993_07615.
Isocitrate <=> Oxalosuccinate. Isocitrate + NADP+ <=> Oxalosuccinate + NADPH + H+ (R01899, EC 1.1.1.42). Catalysed by isocitrate dehydrogenase: icd (HZ993_05670), HZ993_17670.
Oxalosuccinate <=> 2-Oxoglutarate. Oxalosuccinate <=> 2-Oxoglutarate + CO2 (R00268, EC 1.1.1.42). Catalysed by isocitrate dehydrogenase: icd, HZ993_17670.
(S)-Malate <=> Fumarate. (S)-Malate <=> Fumarate + H2O (R01082, EC 4.2.1.2). Catalysed by fumarate hydratase, class I: HZ993_04990; fumarate hydratase, class II: fumC (HZ993_07755).
alpha-D-Glucose 6-phosphate <=> beta-D-Glucose 6-phosphate (R02739, EC 5.3.1.9). Catalysed by glucose-6-phosphate isomerase: pgi (HZ993_09700).
beta-D-Glucose 6-phosphate <=> D-Glucono-1,5-lactone 6-phosphate. beta-D-Glucose 6-phosphate + NADP+ <=> D-Glucono-1,5-lactone 6-phosphate + NADPH + H+ (R02736, EC 1.1.1.363, 1.1.1.49). Catalysed by glucose-6-phosphate 1-dehydrogenase: zwf (HZ993_09710).
beta-D-Glucose 6-phosphate <=> D-Glucono-1,5-lactone 6-phosphate. beta-D-Glucose 6-phosphate + NAD+ <=> D-Glucono-1,5-lactone 6-phosphate + NADH + H+ (R10907, EC 1.1.1.363). Catalysed by glucose-6-phosphate 1-dehydrogenase: zwf.
alpha-D-Glucose 6-phosphate <=> beta-D-Fructose 6-phosphate (R02740, EC 5.3.1.9). Catalysed by glucose-6-phosphate isomerase: pgi.
alpha-D-Glucose 6-phosphate <=> D-Fructose 6-phosphate (R13199, EC 5.3.1.9). Catalysed by glucose-6-phosphate isomerase: pgi.
D-Glucose 6-phosphate <=> D-Glucose. ATP + D-Glucose <=> ADP + D-Glucose 6-phosphate (R00299, EC 2.7.1.2). Catalysed by glucokinase: HZ993_06300, glk (HZ993_06305).
D-Gluconic acid <=> 6-Phospho-D-gluconate. ATP + D-Gluconic acid <=> ADP + 6-Phospho-D-gluconate (R01737, EC 2.7.1.12). Catalysed by gluconokinase: HZ993_02785.
D-Glucose 6-phosphate <=> D-Fructose 6-phosphate (R00771, EC 5.3.1.9). Catalysed by glucose-6-phosphate isomerase: pgi.
1D-myo-Inositol 3-phosphate <=> myo-Inositol. 1D-myo-Inositol 3-phosphate + H2O <=> myo-Inositol + Orthophosphate (R01187, EC 3.1.3.25). Catalysed by myo-inositol-1(or 4)-monophosphatase: HZ993_23930.
L-Homoserine <=> O-Succinyl-L-homoserine. Succinyl-CoA + L-Homoserine <=> CoA + O-Succinyl-L-homoserine (R01777, EC 2.3.1.46). Catalysed by homoserine O-acetyltransferase/O-succinyltransferase: HZ993_15110.
Succinate <=> Succinyl-CoA. ATP + Succinate + CoA <=> ADP + Orthophosphate + Succinyl-CoA (R00405, EC 6.2.1.5). Catalysed by succinyl-CoA synthetase alpha subunit: sucD (HZ993_15650); succinyl-CoA synthetase beta subunit: sucC (HZ993_15645).
Succinate <=> Fumarate. Quinone + Succinate <=> Hydroquinone + Fumarate (R02164, EC 1.3.5.1). Catalysed by succinate dehydrogenase flavoprotein subunit: HZ993_07995; succinate dehydrogenase iron-sulfur subunit: HZ993_08000; succinate dehydrogenase cytochrome b subunit: sdhC (HZ993_07985); succinate dehydrogenase membrane anchor subunit: sdhD (HZ993_07990).
L-Threonine <=> Glycine. L-Threonine <=> Glycine + Acetaldehyde (R00751, EC 4.1.2.48). Catalysed by threonine aldolase: ltaE (HZ993_11405), HZ993_18480.
L-Threonine <=> 2-Oxobutanoate. L-Threonine <=> 2-Oxobutanoate + Ammonia (R00996, EC 4.3.1.19). Catalysed by threonine dehydratase: ilvA, HZ993_13935, HZ993_14180; L-serine/L-threonine ammonia-lyase: HZ993_23990.
beta-Citronellol <=> (R)-(+)-Citronellal. beta-Citronellol + NAD+ <=> (R)-(+)-Citronellal + NADH + H+ (R10125, EC 1.1.1.-). Catalysed by citronellol/citronellal dehydrogenase: HZ993_18705; citronellol/citronellal dehydrogenase: HZ993_18225.
Penicillin <=> 6-Aminopenicillanate. Penicillin + H2O <=> Carboxylate + 6-Aminopenicillanate (R02170, EC 3.5.1.11). Catalysed by penicillin G amidase: HZ993_05280, HZ993_22865.
Fe-coproporphyrin III <=> Coproporphyrin III. Fe-coproporphyrin III + 2 H+ <=> Coproporphyrin III + Fe2+ (R11329, EC 4.99.1.9). Catalysed by protoporphyrin/coproporphyrin ferrochelatase: HZ993_05290.
Aminofructose 6-phosphate <=> Iminoerythrose 4-phosphate. Aminofructose 6-phosphate + D-Ribose 5-phosphate <=> Iminoerythrose 4-phosphate + Sedoheptulose 7-phosphate (R06590, EC 2.2.1.1). Catalysed by transketolase: HZ993_10860, tkt.
AMP <=> ADP. ATP + AMP <=> 2 ADP (R00127, EC 2.7.4.3). Catalysed by adenylate kinase: adk (HZ993_05715).
IMP <=> 1-(5'-Phosphoribosyl)-5-formamido-4-imidazolecarboxamide. IMP + H2O <=> 1-(5'-Phosphoribosyl)-5-formamido-4-imidazolecarboxamide (R01127, EC 3.5.4.10). Catalysed by phosphoribosylaminoimidazolecarboxamide formyltransferase / IMP cyclohydrolase: purH (HZ993_19325).
IMP <=> Xanthosine 5'-phosphate. IMP + NAD+ + H2O <=> Xanthosine 5'-phosphate + NADH + H+ (R01130, EC 1.1.1.205). Catalysed by IMP dehydrogenase: guaB (HZ993_02360).
Xanthosine 5'-phosphate <=> Xanthosine. Xanthosine 5'-phosphate + H2O <=> Xanthosine + Orthophosphate (R02719, EC 3.1.3.5). Catalysed by 5'-nucleotidase: HZ993_09740; 5'/3'-nucleotidase: surE (HZ993_03255); 5'-nucleotidase / UDP-sugar diphosphatase: HZ993_21600.
Xanthosine <=> Xanthine. Xanthosine + Orthophosphate <=> Xanthine + alpha-D-Ribose 1-phosphate (R02297, EC 2.4.2.1). Catalysed by purine/pyrimidine-nucleoside phosphorylase: HZ993_22655.
L-Asparagine <=> L-Aspartate. L-Asparagine + H2O <=> L-Aspartate + Ammonia (R00485, EC 3.5.1.1, 3.5.1.38). Catalysed by L-asparaginase: HZ993_05720; glutamin-(asparagin-)ase: HZ993_23170.
Sulfate <=> Adenylyl sulfate. ATP + Sulfate <=> Diphosphate + Adenylyl sulfate (R00529, EC 2.7.7.4). Catalysed by sulfate adenylyltransferase subunit 1: HZ993_02650; sulfate adenylyltransferase subunit 2: cysD (HZ993_02645).
Ethanol <=> Acetaldehyde. Ethanol + NADP+ <=> Acetaldehyde + NADPH + H+ (R00746, EC 1.1.1.2). Catalysed by alcohol/geraniol dehydrogenase (NADP+): HZ993_21810.
Ethanol <=> Acetaldehyde. Ethanol + NAD+ <=> Acetaldehyde + NADH + H+ (R00754, EC 1.1.1.1). Catalysed by alcohol dehydrogenase: HZ993_00315; S-(hydroxymethyl)glutathione dehydrogenase / alcohol dehydrogenase: HZ993_10080.
5-Phosphoribosylamine <=> 5-Phospho-alpha-D-ribose 1-diphosphate. 5-Phosphoribosylamine + Diphosphate + L-Glutamate <=> L-Glutamine + 5-Phospho-alpha-D-ribose 1-diphosphate + H2O (R01072, EC 2.4.2.14). Catalysed by amidophosphoribosyltransferase: purF (HZ993_22700).
L-Leucine <=> 4-Methyl-2-oxopentanoate. L-Leucine + 2-Oxoglutarate <=> 4-Methyl-2-oxopentanoate + L-Glutamate (R01090, EC 2.6.1.42). Catalysed by branched-chain amino acid aminotransferase: HZ993_14465.
Butanoyl-CoA <=> Crotonoyl-CoA. Butanoyl-CoA + FAD <=> FADH2 + Crotonoyl-CoA (R01175, EC 1.3.8.1, 1.3.8.7). Catalysed by butyryl-CoA dehydrogenase: HZ993_10505; acyl-CoA dehydrogenase: HZ993_05755, HZ993_08885, HZ993_18715, HZ993_22155.
beta-D-Glucose <=> beta-D-Glucose 6-phosphate. ATP + beta-D-Glucose <=> ADP + beta-D-Glucose 6-phosphate (R01600, EC 2.7.1.2). Catalysed by glucokinase: HZ993_06300, glk.
Apo-[acyl-carrier protein] <=> Acyl-carrier protein. CoA + Apo-[acyl-carrier protein] <=> Adenosine 3',5'-bisphosphate + Acyl-carrier protein (R01625, EC 2.7.8.7). Catalysed by holo-[acyl-carrier protein] synthase: HZ993_08210.
alpha-D-Glucose <=> alpha-D-Glucose 6-phosphate. ATP + alpha-D-Glucose <=> ADP + alpha-D-Glucose 6-phosphate (R01786, EC 2.7.1.2). Catalysed by glucokinase: HZ993_06300, glk.
(S)-3-Hydroxybutanoyl-CoA <=> Acetoacetyl-CoA. (S)-3-Hydroxybutanoyl-CoA + NAD+ <=> Acetoacetyl-CoA + NADH + H+ (R01975, EC 1.1.1.35). Catalysed by 3-hydroxyacyl-CoA dehydrogenase / enoyl-CoA hydratase / 3-hydroxybutyryl-CoA epimerase: HZ993_01510.
N-Acetylornithine <=> N-Acetyl-L-glutamate 5-semialdehyde. N-Acetylornithine + 2-Oxoglutarate <=> N-Acetyl-L-glutamate 5-semialdehyde + L-Glutamate (R02283, EC 2.6.1.11). Catalysed by acetylornithine/N-succinyldiaminopimelate aminotransferase: HZ993_06845.
Prunasin <=> Mandelonitrile. Prunasin + H2O <=> Mandelonitrile + D-Glucose (R02558, EC 3.2.1.21). Catalysed by beta-glucosidase: HZ993_09890, HZ993_23605.
Long-chain alcohol <=> Wax ester. Long-chain acyl-CoA + Long-chain alcohol <=> CoA + Wax ester (R13459, EC 2.3.1.75). Catalysed by wax synthase / diacylglycerol O-acyltransferase: HZ993_01495.
Prunasin <=> Amygdalin. Prunasin + D-Glucose <=> Amygdalin + H2O (R02985, EC 3.2.1.21). Catalysed by beta-glucosidase: HZ993_09890, HZ993_23605.
(S)-3-Hydroxybutanoyl-CoA <=> Crotonoyl-CoA. (S)-3-Hydroxybutanoyl-CoA <=> Crotonoyl-CoA + H2O (R03026, EC 4.2.1.17). Catalysed by enoyl-CoA hydratase: HZ993_19265; 3-hydroxyacyl-CoA dehydrogenase / enoyl-CoA hydratase / 3-hydroxybutyryl-CoA epimerase: HZ993_01510.
(S)-2-Methylbutanoyl-CoA <=> 2-Methylbut-2-enoyl-CoA. (S)-2-Methylbutanoyl-CoA + Acceptor <=> 2-Methylbut-2-enoyl-CoA + Reduced acceptor (R03172, EC 1.3.8.1, 1.3.8.7). Catalysed by butyryl-CoA dehydrogenase: HZ993_10505; acyl-CoA dehydrogenase: HZ993_05755, HZ993_08885, HZ993_18715, HZ993_22155.
Links (S)-2-Methylbutanoyl-CoA and CoA. (S)-2-Methylbutanoyl-CoA + Enzyme N6-(dihydrolipoyl)lysine <=> CoA + [Dihydrolipoyllysine-residue (2-methylpropanoyl)transferase] S-(2-methylbutanoyl)dihydrolipoyllysine (R03174, EC 2.3.1.168). Catalysed by 2-oxoisovalerate dehydrogenase E2 component (dihydrolipoyl transacylase): HZ993_12510.
5-Phosphoribosylamine <=> 5'-Phosphoribosylglycinamide. ATP + 5-Phosphoribosylamine + Glycine <=> ADP + Orthophosphate + 5'-Phosphoribosylglycinamide (R04144, EC 6.3.4.13). Catalysed by phosphoribosylamine---glycine ligase: purD (HZ993_03715).
5'-Phosphoribosylglycinamide <=> 5'-Phosphoribosyl-N-formylglycinamide. 10-Formyltetrahydrofolate + 5'-Phosphoribosylglycinamide <=> Tetrahydrofolate + 5'-Phosphoribosyl-N-formylglycinamide (R04325, EC 2.1.2.2). Catalysed by phosphoribosylglycinamide formyltransferase 1: HZ993_21995.
5'-Phosphoribosyl-N-formylglycinamide <=> 2-(Formamido)-N1-(5'-phosphoribosyl)acetamidine. ATP + 5'-Phosphoribosyl-N-formylglycinamide + L-Glutamine + H2O <=> ADP + Orthophosphate + 2-(Formamido)-N1-(5'-phosphoribosyl)acetamidine + L-Glutamate (R04463, EC 6.3.5.3). Catalysed by phosphoribosylformylglycinamidine synthase: purL (HZ993_03380).
2-(Formamido)-N1-(5'-phosphoribosyl)acetamidine <=> Aminoimidazole ribotide. ATP + 2-(Formamido)-N1-(5'-phosphoribosyl)acetamidine <=> ADP + Orthophosphate + Aminoimidazole ribotide (R04208, EC 6.3.3.1). Catalysed by phosphoribosylformylglycinamidine cyclo-ligase: HZ993_06775.
Aminoimidazole ribotide <=> 5-Carboxyamino-1-(5-phospho-D-ribosyl)imidazole. ATP + Aminoimidazole ribotide + HCO3- <=> ADP + Orthophosphate + 5-Carboxyamino-1-(5-phospho-D-ribosyl)imidazole (R07404, EC 6.3.4.18). Catalysed by 5-(carboxyamino)imidazole ribonucleotide synthase: HZ993_16035.
5-Carboxyamino-1-(5-phospho-D-ribosyl)imidazole <=> 1-(5-Phospho-D-ribosyl)-5-amino-4-imidazolecarboxylate (R07405, EC 5.4.99.18). Catalysed by 5-(carboxyamino)imidazole ribonucleotide mutase: purE (HZ993_16030).
1-(5-Phospho-D-ribosyl)-5-amino-4-imidazolecarboxylate <=> 1-(5'-Phosphoribosyl)-5-amino-4-(N-succinocarboxamide)-imidazole. ATP + 1-(5-Phospho-D-ribosyl)-5-amino-4-imidazolecarboxylate + L-Aspartate <=> ADP + Orthophosphate + 1-(5'-Phosphoribosyl)-5-amino-4-(N-succinocarboxamide)-imidazole (R04591, EC 6.3.2.6). Catalysed by phosphoribosylaminoimidazole-succinocarboxamide synthase: HZ993_15965.
1-(5'-Phosphoribosyl)-5-amino-4-(N-succinocarboxamide)-imidazole <=> 1-(5'-Phosphoribosyl)-5-amino-4-imidazolecarboxamide. 1-(5'-Phosphoribosyl)-5-amino-4-(N-succinocarboxamide)-imidazole <=> Fumarate + 1-(5'-Phosphoribosyl)-5-amino-4-imidazolecarboxamide (R04559, EC 4.3.2.2). Catalysed by adenylosuccinate lyase: purB (HZ993_15775).
1-(5'-Phosphoribosyl)-5-amino-4-imidazolecarboxamide <=> 1-(5'-Phosphoribosyl)-5-formamido-4-imidazolecarboxamide. 10-Formyltetrahydrofolate + 1-(5'-Phosphoribosyl)-5-amino-4-imidazolecarboxamide <=> Tetrahydrofolate + 1-(5'-Phosphoribosyl)-5-formamido-4-imidazolecarboxamide (R04560, EC 2.1.2.3). Catalysed by phosphoribosylaminoimidazolecarboxamide formyltransferase / IMP cyclohydrolase: purH.
(2S,3S)-3-Hydroxy-2-methylbutanoyl-CoA <=> 2-Methylacetoacetyl-CoA. (2S,3S)-3-Hydroxy-2-methylbutanoyl-CoA + NAD+ <=> 2-Methylacetoacetyl-CoA + NADH + H+ (R04203, EC 1.1.1.35). Catalysed by 3-hydroxyacyl-CoA dehydrogenase / enoyl-CoA hydratase / 3-hydroxybutyryl-CoA epimerase: HZ993_01510.
(2S,3S)-3-Hydroxy-2-methylbutanoyl-CoA <=> 2-Methylbut-2-enoyl-CoA. (2S,3S)-3-Hydroxy-2-methylbutanoyl-CoA <=> 2-Methylbut-2-enoyl-CoA + H2O (R04204, EC 4.2.1.17). Catalysed by enoyl-CoA hydratase: HZ993_19265; 3-hydroxyacyl-CoA dehydrogenase / enoyl-CoA hydratase / 3-hydroxybutyryl-CoA epimerase: HZ993_01510.
2-Octaprenyl-6-methoxy-1,4-benzoquinone <=> 2-Octaprenyl-3-methyl-6-methoxy-1,4-benzoquinone. 2-Octaprenyl-6-methoxy-1,4-benzoquinone + S-Adenosyl-L-methionine <=> 2-Octaprenyl-3-methyl-6-methoxy-1,4-benzoquinone + S-Adenosyl-L-homocysteine (R04990). Catalysed by demethylmenaquinone methyltransferase / 2-methoxy-6-polyprenyl-1,4-benzoquinol methylase: ubiE.
2-Octaprenyl-3-methyl-5-hydroxy-6-methoxy-1,4-benzoquinone <=> Ubiquinone-8. 2-Octaprenyl-3-methyl-5-hydroxy-6-methoxy-1,4-benzoquinone + S-Adenosyl-L-methionine <=> Ubiquinone-8 + S-Adenosyl-L-homocysteine (R05614, EC 2.1.1.64). Catalysed by 2-polyprenyl-6-hydroxyphenyl methylase / 3-demethylubiquinone-9 3-methyltransferase: ubiG.
UDP-glucose <=> D-Glucose 1-phosphate. UTP + D-Glucose 1-phosphate <=> Diphosphate + UDP-glucose (R00289, EC 2.7.7.9). Catalysed by UTP---glucose-1-phosphate uridylyltransferase: HZ993_16310.
(S)-3-Methyl-2-oxopentanoic acid + Enzyme N6-(lipoyl)lysine <=> [Dihydrolipoyllysine-residue (2-methylpropanoyl)transferase] S-(2-methylbutanoyl)dihydrolipoyllysine + CO2 (R04225, EC 1.2.4.4). Catalysed by 2-oxoisovalerate dehydrogenase E1 component subunit alpha: HZ993_12520; 2-oxoisovalerate dehydrogenase E1 component subunit beta: HZ993_12515.
Prephytoene diphosphate <=> all-trans-Phytoene + Diphosphate (R07270, EC 2.5.1.32). Catalysed by 15-cis-phytoene synthase: hpnD.
Enzyme N6-(dihydrolipoyl)lysine + NAD+ <=> Enzyme N6-(lipoyl)lysine + NADH + H+ (R07618, EC 1.8.1.4). Catalysed by dihydrolipoyl dehydrogenase: lpdA, HZ993_21780.

Other genes on the map:
plsX (HZ993_08300): phosphate acyltransferase PlsX [K03621; EC 2.3.1.274]
HZ993_15015: SCP2 sterol-binding domain-containing protein [K24843]

Modules complete in this genome:
Valine/isoleucine biosynthesis, pyruvate => valine / 2-oxobutanoate => isoleucine (M00019)
Cysteine biosynthesis, serine => cysteine (M00021)
Shikimate pathway, phosphoenolpyruvate + erythrose-4P => chorismate (M00022)
Tryptophan biosynthesis, chorismate => tryptophan (M00023)
Phenylalanine biosynthesis, chorismate => phenylpyruvate => phenylalanine (M00024)
Riboflavin biosynthesis, plants and bacteria, GTP => riboflavin/FMN/FAD (M00125)
Histidine biosynthesis, PRPP => histidine (M00026)
Glyoxylate cycle (M00012)
Pantothenate biosynthesis, valine/L-aspartate => pantothenate (M00119)
Threonine biosynthesis, aspartate => homoserine => threonine (M00018)
Leucine biosynthesis, 2-oxoisovalerate => 2-oxoisocaproate (M00432)
dTDP-L-Rha biosynthesis, Glc-1P => dTDP-L-Rha (M00793)
